One subsystem of 352_03182016 (cdanielmachado/kefir_paper), a genome-scale metabolic model of an organism or community that the file does not name: 10 reactions and 11 genes.
The model file names no subsystems; reactions are grouped by the subsystem or pathway that their identifiers have in BiGG, VMH, KEGG or MetaCyc, so a group may be only a fragment of its pathway.

- Acetate + ATP <-> Acetyl phosphate + ADP in the cytosol. Acetate kinase (EC 2.7.2.1, 2.7.2.15), encoded by PROKKA_01037 or PROKKA_01038.
- Acetyl-CoA + Phosphate <-> Acetyl phosphate + CoA in the cytosol. Phosphotransacetylase (EC 2.3.1.8), encoded by PROKKA_01588.
- L-Lactaldehyde + NAD+ <-> H+ + Methylglyoxal + NADH in the cytosol. Alcohol dehydrogenase (L-lactaldehyde) (EC 1.1.1.21, 1.1.1.6, 1.1.1.78), no gene assigned.
- Ethanol + NAD+ <-> Acetaldehyde + H+ + NADH in the cytosol. Alcohol dehydrogenase (ethanol) (EC 1.1.1.1, 1.1.1.71), encoded by PROKKA_02050 or PROKKA_02237.
- Acetaldehyde + CoA + NAD+ <-> Acetyl-CoA + H+ + NADH in the cytosol. Acetaldehyde dehydrogenase (acetylating) (EC 1.2.1.10), encoded by PROKKA_02237.
- D-Lactate + NAD+ <-> H+ + NADH + Pyruvate in the cytosol. D-lactate dehydrogenase (EC 1.1.1.28), encoded by PROKKA_02318.
- CoA + Pyruvate -> Acetyl-CoA + Formate in the cytosol. Pyruvate formate lyase (EC 2.3.1.54), encoded by PROKKA_00124 and PROKKA_01968.
- H+ + Pyruvate -> Acetaldehyde + CO2 in the cytosol. Pyruvate decarboxylase (EC 4.1.1.1), encoded by PROKKA_00300.
- H+ + O2 + Phosphate + Pyruvate -> Acetyl phosphate + CO2 + Hydrogen peroxide in the cytosol. Pyruvate oxidase, encoded by PROKKA_01821.
- ATP [cytosol] + H2O [cytosol] + Sodium [cytosol] -> ADP [cytosol] + H+ [cytosol] + Sodium [extracellular space] + Phosphate [cytosol]. Sodium transport out via ABC system (EC 3.6.3.15, 3.6.3.7), encoded by PROKKA_02007.

Genes: PROKKA_02237, PROKKA_01037, PROKKA_01038, PROKKA_02050, PROKKA_02318, PROKKA_02007, PROKKA_00124, PROKKA_01968, PROKKA_01588, PROKKA_00300, PROKKA_01821

Subsystem: Pyruvate metabolism